One subsystem of consensus_com (YunliEricHsieh/IMIC), a genome-scale metabolic model of an organism or community that the file does not name: 10026 reactions and 4836 genes (part 40 of 47).
The model file names no subsystems; reactions are grouped by the subsystem or pathway that their identifiers have in BiGG, VMH, KEGG or MetaCyc, so a group may be only a fragment of its pathway.

8463. MNXR99238_c3
   MNXM736417 [cytosol_3] => Formaldehyde [extracellular space]

8464. MNXR99238_c7_r
   Formaldehyde [extracellular space] => MNXM736417 [cytosol_7]

8465. MNXR99238_c7
   MNXM736417 [cytosol_7] => Formaldehyde [extracellular space]

8466. MNXR99238_e4
   Formaldehyde [extracellular space] => MNXM736417 [cytosol_4]
   Genes: none (spontaneous)

8467. MNXR157313_e4
   H+ [extracellular space] + MNXM736417 [cytosol_4] => Formaldehyde [extracellular space] + MNXM1 [cytosol_4]
   Genes: HLX46_RS07350

8468. MNXR99238_e6
   Formaldehyde [extracellular space] => MNXM736417 [cytosol_6]
   Genes: none (spontaneous)

8469. MNXR99238_e6_r
   MNXM736417 [cytosol_6] => Formaldehyde [extracellular space]
   Genes: none (spontaneous)

8470. MNXR99238_e2
   Formaldehyde [extracellular space] => MNXM736417 [cytosol_2]
   Genes: none (spontaneous)

8471. MNXR157313_e2
   H+ [extracellular space] + MNXM736417 [cytosol_2] => Formaldehyde [extracellular space] + MNXM1 [cytosol_2]
   Genes: HLX44_RS10415 or HLX44_RS14065

8472. MNXR99238_c5_r
   Formaldehyde [extracellular space] => MNXM736417 [cytosol_5]

8473. MNXR99238_c5
   MNXM736417 [cytosol_5] => Formaldehyde [extracellular space]

8474. MNXR99238_e1
   Formaldehyde [extracellular space] => MNXM736417 [cytosol_1]
   Genes: HLX43_01255 or HLX43_03500

8475. MNXR157313_e1
   H+ [extracellular space] + MNXM736417 [cytosol_1] => Formaldehyde [extracellular space] + MNXM1 [cytosol_1]
   Genes: HLX43_07675

8476. MNXR99238_c12_r
   Formaldehyde [extracellular space] => MNXM736417 [cytosol_12]

8477. MNXR99238_c12
   MNXM736417 [cytosol_12] => Formaldehyde [extracellular space]

8478. MNXR99238_e10
   Formaldehyde [extracellular space] => MNXM736417 [cytosol_10]
   Genes: none (spontaneous)

8479. MNXR157313_e10
   H+ [extracellular space] + MNXM736417 [cytosol_10] => Formaldehyde [extracellular space] + MNXM1 [cytosol_10]
   Genes: HLX51_03660 or HLX51_07420

8480. MNXR99238_e13
   Formaldehyde [extracellular space] => MNXM736417 [cytosol_13]
   Genes: none (spontaneous)

8481. MNXR99238_e13_r
   MNXM736417 [cytosol_13] => Formaldehyde [extracellular space]
   Genes: none (spontaneous)

8482. MNXR99238_e8
   Formaldehyde [extracellular space] => MNXM736417 [cytosol_8]
   Genes: none (spontaneous)

8483. MNXR99238_e8_r
   MNXM736417 [cytosol_8] => Formaldehyde [extracellular space]
   Genes: none (spontaneous)

8484. MNXR99238_e9
   Formaldehyde [extracellular space] => MNXM736417 [cytosol_9]
   Genes: none (spontaneous)

8485. MNXR157313_e9
   H+ [extracellular space] + MNXM736417 [cytosol_9] => Formaldehyde [extracellular space] + MNXM1 [cytosol_9]
   Genes: HLX52_08745

8486. MNXR99238_c11_r
   Formaldehyde [extracellular space] => MNXM736417 [cytosol_11]

8487. MNXR99238_c11
   MNXM736417 [cytosol_11] => Formaldehyde [extracellular space]

8488. export_MNXM736417_11
   MNXM736417 [cytosol_11] => Formaldehyde [extracellular space]

8489. MNXR99238_e9_r
   MNXM736417 [cytosol_9] => Formaldehyde [extracellular space]
   Genes: none (spontaneous)

8490. MNXR99238_e10_r
   MNXM736417 [cytosol_10] => Formaldehyde [extracellular space]
   Genes: none (spontaneous)

8491. export_MNXM736417_12
   MNXM736417 [cytosol_12] => Formaldehyde [extracellular space]

8492. MNXR99238_e1_r
   MNXM736417 [cytosol_1] => Formaldehyde [extracellular space]
   Genes: HLX43_05965 or HLX43_07905

8493. export_MNXM736417_5
   MNXM736417 [cytosol_5] => Formaldehyde [extracellular space]

8494. MNXR99238_e2_r
   MNXM736417 [cytosol_2] => Formaldehyde [extracellular space]
   Genes: none (spontaneous)

8495. export_MNXM736417_2
   MNXM736417 [cytosol_2] => Formaldehyde [extracellular space]

8496. MNXR99238_e4_r
   MNXM736417 [cytosol_4] => Formaldehyde [extracellular space]
   Genes: none (spontaneous)

8497. export_MNXM736417_3
   MNXM736417 [cytosol_3] => Formaldehyde [extracellular space]

8498. Glyceraldehyde transport via diffusion (extracellular to periplasm)
   D-Glyceraldehyde [cytosol_14] => D-Glyceraldehyde-e0 [extracellular space]

8499. Glyceraldehyde transport via diffusion (extracellular to periplasm)
   D-Glyceraldehyde-e0 [extracellular space] => D-Glyceraldehyde [cytosol_14]

8500. MNXR100311_e3
   D-Glyceraldehyde-e0 [extracellular space] => MNXM435 [cytosol_3]

8501. MNXR100311_e3_r
   MNXM435 [cytosol_3] => D-Glyceraldehyde-e0 [extracellular space]

8502. MNXR100311_e7
   D-Glyceraldehyde-e0 [extracellular space] => MNXM435 [cytosol_7]
   Genes: HLX49_RS16915

8503. MNXR100311_e7_r
   MNXM435 [cytosol_7] => D-Glyceraldehyde-e0 [extracellular space]
   Genes: HLX49_RS16915

8504. MNXR100311_c4_r
   D-Glyceraldehyde-e0 [extracellular space] => MNXM435 [cytosol_4]

8505. MNXR100311_c4
   MNXM435 [cytosol_4] => D-Glyceraldehyde-e0 [extracellular space]

8506. MNXR100311_c6_r
   D-Glyceraldehyde-e0 [extracellular space] => MNXM435 [cytosol_6]

8507. MNXR100311_c6
   MNXM435 [cytosol_6] => D-Glyceraldehyde-e0 [extracellular space]

8508. MNXR100311_e2
   D-Glyceraldehyde-e0 [extracellular space] => MNXM435 [cytosol_2]
   Genes: HLX44_RS11820

8509. MNXR100311_e2_r
   MNXM435 [cytosol_2] => D-Glyceraldehyde-e0 [extracellular space]
   Genes: HLX44_RS11820

8510. MNXR100311_e5
   D-Glyceraldehyde-e0 [extracellular space] => MNXM435 [cytosol_5]
   Genes: HLX47_RS04955

8511. MNXR100311_e5_r
   MNXM435 [cytosol_5] => D-Glyceraldehyde-e0 [extracellular space]

8512. MNXR100311_e1
   D-Glyceraldehyde-e0 [extracellular space] => MNXM435 [cytosol_1]
   Genes: HLX43_06840

8513. MNXR100311_e1_r
   MNXM435 [cytosol_1] => D-Glyceraldehyde-e0 [extracellular space]
   Genes: HLX43_06840

8514. MNXR100311_e12
   D-Glyceraldehyde-e0 [extracellular space] => MNXM435 [cytosol_12]

8515. MNXR100311_e12_r
   MNXM435 [cytosol_12] => D-Glyceraldehyde-e0 [extracellular space]

8516. MNXR100311_c10_r
   D-Glyceraldehyde-e0 [extracellular space] => MNXM435 [cytosol_10]

8517. MNXR100311_c10
   MNXM435 [cytosol_10] => D-Glyceraldehyde-e0 [extracellular space]

8518. MNXR100311_e13
   D-Glyceraldehyde-e0 [extracellular space] => MNXM435 [cytosol_13]
   Genes: HLV40_RS01550

8519. MNXR100311_e13_r
   MNXM435 [cytosol_13] => D-Glyceraldehyde-e0 [extracellular space]
   Genes: HLV40_RS01550

8520. MNXR100311_c8_r
   D-Glyceraldehyde-e0 [extracellular space] => MNXM435 [cytosol_8]

8521. MNXR100311_c8
   MNXM435 [cytosol_8] => D-Glyceraldehyde-e0 [extracellular space]

8522. MNXR100311_c9_r
   D-Glyceraldehyde-e0 [extracellular space] => MNXM435 [cytosol_9]

8523. MNXR100311_c9
   MNXM435 [cytosol_9] => D-Glyceraldehyde-e0 [extracellular space]

8524. MNXR100311_e11
   D-Glyceraldehyde-e0 [extracellular space] => MNXM435 [cytosol_11]
   Genes: HRD57_07175

8525. MNXR100311_e11_r
   MNXM435 [cytosol_11] => D-Glyceraldehyde-e0 [extracellular space]
   Genes: HRD57_07175

8526. propanal transport via diffusion (extracellular to periplasm)
   Propanal [cytosol_14] => Propanal-e0 [extracellular space]

8527. propanal transport via diffusion (extracellular to periplasm)
   Propanal-e0 [extracellular space] => Propanal [cytosol_14]

8528. MNXR103071_c3_r
   Propanal-e0 [extracellular space] => MNXM821 [cytosol_3]

8529. MNXR103071_c3
   MNXM821 [cytosol_3] => Propanal-e0 [extracellular space]

8530. MNXR103071_c7_r
   Propanal-e0 [extracellular space] => MNXM821 [cytosol_7]

8531. MNXR103071_c7
   MNXM821 [cytosol_7] => Propanal-e0 [extracellular space]

8532. MNXR103071_e4_r
   Propanal-e0 [extracellular space] => MNXM821 [cytosol_4]

8533. MNXR103071_e4
   MNXM821 [cytosol_4] => Propanal-e0 [extracellular space]

8534. MNXR103071_e6_r
   Propanal-e0 [extracellular space] => MNXM821 [cytosol_6]

8535. MNXR103071_e6
   MNXM821 [cytosol_6] => Propanal-e0 [extracellular space]

8536. MNXR103071_c2_r
   Propanal-e0 [extracellular space] => MNXM821 [cytosol_2]

8537. MNXR103071_c2
   MNXM821 [cytosol_2] => Propanal-e0 [extracellular space]

8538. MNXR103071_c5_r
   Propanal-e0 [extracellular space] => MNXM821 [cytosol_5]

8539. MNXR103071_c5
   MNXM821 [cytosol_5] => Propanal-e0 [extracellular space]

8540. MNXR103071_c1_r
   Propanal-e0 [extracellular space] => MNXM821 [cytosol_1]

8541. MNXR103071_c1
   MNXM821 [cytosol_1] => Propanal-e0 [extracellular space]

8542. MNXR103071_c12_r
   Propanal-e0 [extracellular space] => MNXM821 [cytosol_12]

8543. MNXR103071_c12
   MNXM821 [cytosol_12] => Propanal-e0 [extracellular space]

8544. MNXR103071_c10_r
   Propanal-e0 [extracellular space] => MNXM821 [cytosol_10]

8545. MNXR103071_c10
   MNXM821 [cytosol_10] => Propanal-e0 [extracellular space]

8546. MNXR103071_c13_r
   Propanal-e0 [extracellular space] => MNXM821 [cytosol_13]

8547. MNXR103071_c13
   MNXM821 [cytosol_13] => Propanal-e0 [extracellular space]

8548. MNXR103071_c8_r
   Propanal-e0 [extracellular space] => MNXM821 [cytosol_8]

8549. MNXR103071_c8
   MNXM821 [cytosol_8] => Propanal-e0 [extracellular space]

8550. MNXR103071_e9_r
   Propanal-e0 [extracellular space] => MNXM821 [cytosol_9]

8551. MNXR103071_e9
   MNXM821 [cytosol_9] => Propanal-e0 [extracellular space]

8552. MNXR103071_c11_r
   Propanal-e0 [extracellular space] => MNXM821 [cytosol_11]

8553. MNXR103071_c11
   MNXM821 [cytosol_11] => Propanal-e0 [extracellular space]

8554. Trimethylamine N-oxide transport via diffusion (extracellular to periplasm)
   (CH3)3NO-c0 [cytosol_14] => Trimethylamine N-oxide [extracellular space]

8555. Trimethylamine N-oxide transport via diffusion (extracellular to periplasm)
   Trimethylamine N-oxide [extracellular space] => (CH3)3NO-c0 [cytosol_14]

8556. MNXR146566_c3_r
   Trimethylamine N-oxide [extracellular space] => MNXM736072 [cytosol_3]

8557. MNXR146566_c3
   MNXM736072 [cytosol_3] => Trimethylamine N-oxide [extracellular space]

8558. MNXR146566_c7_r
   Trimethylamine N-oxide [extracellular space] => MNXM736072 [cytosol_7]

8559. MNXR146566_c7
   MNXM736072 [cytosol_7] => Trimethylamine N-oxide [extracellular space]

8560. MNXR146566_c4_r
   Trimethylamine N-oxide [extracellular space] => MNXM736072 [cytosol_4]

8561. MNXR146566_c4
   MNXM736072 [cytosol_4] => Trimethylamine N-oxide [extracellular space]

8562. MNXR146566_c6_r
   Trimethylamine N-oxide [extracellular space] => MNXM736072 [cytosol_6]

8563. MNXR146566_c6
   MNXM736072 [cytosol_6] => Trimethylamine N-oxide [extracellular space]

8564. MNXR146566_c2_r
   Trimethylamine N-oxide [extracellular space] => MNXM736072 [cytosol_2]

8565. MNXR146566_c2
   MNXM736072 [cytosol_2] => Trimethylamine N-oxide [extracellular space]

8566. MNXR146566_c5_r
   Trimethylamine N-oxide [extracellular space] => MNXM736072 [cytosol_5]

8567. MNXR146566_c5
   MNXM736072 [cytosol_5] => Trimethylamine N-oxide [extracellular space]

8568. MNXR146566_c1_r
   Trimethylamine N-oxide [extracellular space] => MNXM736072 [cytosol_1]

8569. MNXR146566_c1
   MNXM736072 [cytosol_1] => Trimethylamine N-oxide [extracellular space]

8570. MNXR146566_c12_r
   Trimethylamine N-oxide [extracellular space] => MNXM736072 [cytosol_12]

8571. MNXR146566_c12
   MNXM736072 [cytosol_12] => Trimethylamine N-oxide [extracellular space]

8572. MNXR146566_c10_r
   Trimethylamine N-oxide [extracellular space] => MNXM736072 [cytosol_10]

8573. MNXR146566_c10
   MNXM736072 [cytosol_10] => Trimethylamine N-oxide [extracellular space]

8574. MNXR146566_c13_r
   Trimethylamine N-oxide [extracellular space] => MNXM736072 [cytosol_13]

8575. MNXR146566_c13
   MNXM736072 [cytosol_13] => Trimethylamine N-oxide [extracellular space]

8576. MNXR146564_e8
   H+ [extracellular space] + Trimethylamine N-oxide [extracellular space] + MNXM558 [cytosol_8] => Trimethylamine [extracellular space] + H2O [extracellular space] + MNXM2178 [cytosol_8]

8577. MNXR146566_c8_r
   Trimethylamine N-oxide [extracellular space] => MNXM736072 [cytosol_8]

8578. MNXR146566_c8
   MNXM736072 [cytosol_8] => Trimethylamine N-oxide [extracellular space]

8579. MNXR146566_c9_r
   Trimethylamine N-oxide [extracellular space] => MNXM736072 [cytosol_9]

8580. MNXR146566_c9
   MNXM736072 [cytosol_9] => Trimethylamine N-oxide [extracellular space]

8581. MNXR146566_c11_r
   Trimethylamine N-oxide [extracellular space] => MNXM736072 [cytosol_11]

8582. MNXR146566_c11
   MNXM736072 [cytosol_11] => Trimethylamine N-oxide [extracellular space]

8583. Methane Transport
   Methane-e0 [extracellular space] => Methane-c0 [cytosol_14]

8584. Methane Transport
   Methane-c0 [cytosol_14] => Methane-e0 [extracellular space]

8585. MNXR153184_c3
   Methane-e0 [extracellular space] => MNXM739586 [cytosol_3]

8586. MNXR153184_c3_r
   MNXM739586 [cytosol_3] => Methane-e0 [extracellular space]

8587. MNXR153184_c7
   Methane-e0 [extracellular space] => MNXM739586 [cytosol_7]

8588. MNXR153184_c7_r
   MNXM739586 [cytosol_7] => Methane-e0 [extracellular space]

8589. MNXR153184_c4
   Methane-e0 [extracellular space] => MNXM739586 [cytosol_4]

8590. MNXR153184_c4_r
   MNXM739586 [cytosol_4] => Methane-e0 [extracellular space]

8591. MNXR153184_c6
   Methane-e0 [extracellular space] => MNXM739586 [cytosol_6]

8592. MNXR153184_c6_r
   MNXM739586 [cytosol_6] => Methane-e0 [extracellular space]

8593. MNXR153184_c2
   Methane-e0 [extracellular space] => MNXM739586 [cytosol_2]

8594. MNXR153184_c2_r
   MNXM739586 [cytosol_2] => Methane-e0 [extracellular space]

8595. MNXR153184_c5
   Methane-e0 [extracellular space] => MNXM739586 [cytosol_5]

8596. MNXR153184_c5_r
   MNXM739586 [cytosol_5] => Methane-e0 [extracellular space]

8597. MNXR153184_c1
   Methane-e0 [extracellular space] => MNXM739586 [cytosol_1]

8598. MNXR153184_c1_r
   MNXM739586 [cytosol_1] => Methane-e0 [extracellular space]

8599. MNXR153184_c12
   Methane-e0 [extracellular space] => MNXM739586 [cytosol_12]

8600. MNXR153184_c12_r
   MNXM739586 [cytosol_12] => Methane-e0 [extracellular space]

8601. MNXR153184_c10
   Methane-e0 [extracellular space] => MNXM739586 [cytosol_10]

8602. MNXR153184_c10_r
   MNXM739586 [cytosol_10] => Methane-e0 [extracellular space]

8603. MNXR153184_c13
   Methane-e0 [extracellular space] => MNXM739586 [cytosol_13]

8604. MNXR153184_c13_r
   MNXM739586 [cytosol_13] => Methane-e0 [extracellular space]

8605. MNXR153184_c8
   Methane-e0 [extracellular space] => MNXM739586 [cytosol_8]

8606. MNXR153184_c8_r
   MNXM739586 [cytosol_8] => Methane-e0 [extracellular space]

8607. MNXR153184_c9
   Methane-e0 [extracellular space] => MNXM739586 [cytosol_9]

8608. MNXR153184_c9_r
   MNXM739586 [cytosol_9] => Methane-e0 [extracellular space]

8609. MNXR153184_c11
   Methane-e0 [extracellular space] => MNXM739586 [cytosol_11]

8610. MNXR153184_c11_r
   MNXM739586 [cytosol_11] => Methane-e0 [extracellular space]

8611. Ex16
   hn-e0 [extracellular space] => hn-c0 [cytosol_14]

8612. Ex16
   hn-c0 [cytosol_14] => hn-e0 [extracellular space]

8613. MNXR179694_c3
   hn-e0 [extracellular space] => MNXM162292 [cytosol_3]

8614. MNXR179694_c3_r
   MNXM162292 [cytosol_3] => hn-e0 [extracellular space]

8615. MNXR179694_c7
   hn-e0 [extracellular space] => MNXM162292 [cytosol_7]

8616. MNXR179694_c7_r
   MNXM162292 [cytosol_7] => hn-e0 [extracellular space]

8617. MNXR179694_c4
   hn-e0 [extracellular space] => MNXM162292 [cytosol_4]

8618. MNXR179694_c4_r
   MNXM162292 [cytosol_4] => hn-e0 [extracellular space]

8619. MNXR179694_c6
   hn-e0 [extracellular space] => MNXM162292 [cytosol_6]

8620. MNXR179694_c6_r
   MNXM162292 [cytosol_6] => hn-e0 [extracellular space]

8621. MNXR179694_c2
   hn-e0 [extracellular space] => MNXM162292 [cytosol_2]

8622. MNXR179694_c2_r
   MNXM162292 [cytosol_2] => hn-e0 [extracellular space]

8623. MNXR179694_c5
   hn-e0 [extracellular space] => MNXM162292 [cytosol_5]

8624. MNXR179694_c5_r
   MNXM162292 [cytosol_5] => hn-e0 [extracellular space]

8625. MNXR179694_c1
   hn-e0 [extracellular space] => MNXM162292 [cytosol_1]

8626. MNXR179694_c1_r
   MNXM162292 [cytosol_1] => hn-e0 [extracellular space]

8627. MNXR179694_c12
   hn-e0 [extracellular space] => MNXM162292 [cytosol_12]

8628. MNXR179694_c12_r
   MNXM162292 [cytosol_12] => hn-e0 [extracellular space]

8629. MNXR179694_c10
   hn-e0 [extracellular space] => MNXM162292 [cytosol_10]

8630. MNXR179694_c10_r
   MNXM162292 [cytosol_10] => hn-e0 [extracellular space]

8631. MNXR179694_c13
   hn-e0 [extracellular space] => MNXM162292 [cytosol_13]

8632. MNXR179694_c13_r
   MNXM162292 [cytosol_13] => hn-e0 [extracellular space]

8633. MNXR179694_c8
   hn-e0 [extracellular space] => MNXM162292 [cytosol_8]

8634. MNXR179694_c8_r
   MNXM162292 [cytosol_8] => hn-e0 [extracellular space]

8635. MNXR179694_c9
   hn-e0 [extracellular space] => MNXM162292 [cytosol_9]

8636. MNXR179694_c9_r
   MNXM162292 [cytosol_9] => hn-e0 [extracellular space]

8637. MNXR179694_c11
   hn-e0 [extracellular space] => MNXM162292 [cytosol_11]

8638. MNXR179694_c11_r
   MNXM162292 [cytosol_11] => hn-e0 [extracellular space]

8639. TrnRxn_cpd03662
   1-Butanol [cytosol_14] => n-Butanol-e0 [extracellular space]

8640. TrnRxn_cpd03662
   n-Butanol-e0 [extracellular space] => 1-Butanol [cytosol_14]

8641. MNXR96338_c3_r
   n-Butanol-e0 [extracellular space] => MNXM3230 [cytosol_3]

8642. MNXR96338_c3
   MNXM3230 [cytosol_3] => n-Butanol-e0 [extracellular space]

8643. MNXR96338_c7_r
   n-Butanol-e0 [extracellular space] => MNXM3230 [cytosol_7]

8644. MNXR96338_c7
   MNXM3230 [cytosol_7] => n-Butanol-e0 [extracellular space]

8645. MNXR96338_c4_r
   n-Butanol-e0 [extracellular space] => MNXM3230 [cytosol_4]

8646. MNXR96338_c4
   MNXM3230 [cytosol_4] => n-Butanol-e0 [extracellular space]

8647. MNXR96338_c6_r
   n-Butanol-e0 [extracellular space] => MNXM3230 [cytosol_6]

8648. MNXR96338_c6
   MNXM3230 [cytosol_6] => n-Butanol-e0 [extracellular space]

8649. MNXR96338_c2_r
   n-Butanol-e0 [extracellular space] => MNXM3230 [cytosol_2]

8650. MNXR96338_c2
   MNXM3230 [cytosol_2] => n-Butanol-e0 [extracellular space]

8651. MNXR96338_c5_r
   n-Butanol-e0 [extracellular space] => MNXM3230 [cytosol_5]

8652. MNXR96338_c5
   MNXM3230 [cytosol_5] => n-Butanol-e0 [extracellular space]

8653. MNXR96339_e1
   H+ [extracellular space] + n-Butanol-e0 [extracellular space] => MNXM1 [cytosol_1] + MNXM3230 [cytosol_1]
   Genes: HLX43_04215

8654. MNXR96338_c1
   MNXM3230 [cytosol_1] => n-Butanol-e0 [extracellular space]

8655. MNXR96338_c1_r
   n-Butanol-e0 [extracellular space] => MNXM3230 [cytosol_1]

8656. MNXR96338_c12_r
   n-Butanol-e0 [extracellular space] => MNXM3230 [cytosol_12]

8657. MNXR96338_c12
   MNXM3230 [cytosol_12] => n-Butanol-e0 [extracellular space]

8658. MNXR96338_c10_r
   n-Butanol-e0 [extracellular space] => MNXM3230 [cytosol_10]

8659. MNXR96338_c10
   MNXM3230 [cytosol_10] => n-Butanol-e0 [extracellular space]

8660. MNXR96338_c13_r
   n-Butanol-e0 [extracellular space] => MNXM3230 [cytosol_13]

8661. MNXR96338_c13
   MNXM3230 [cytosol_13] => n-Butanol-e0 [extracellular space]

8662. MNXR96338_c8_r
   n-Butanol-e0 [extracellular space] => MNXM3230 [cytosol_8]

8663. MNXR96338_c8
   MNXM3230 [cytosol_8] => n-Butanol-e0 [extracellular space]

8664. MNXR96338_c9_r
   n-Butanol-e0 [extracellular space] => MNXM3230 [cytosol_9]

8665. MNXR96338_c9
   MNXM3230 [cytosol_9] => n-Butanol-e0 [extracellular space]

8666. MNXR96338_c11_r
   n-Butanol-e0 [extracellular space] => MNXM3230 [cytosol_11]

8667. MNXR96338_c11
   MNXM3230 [cytosol_11] => n-Butanol-e0 [extracellular space]

8668. Acetone diffusion
   Acetone-c0 [cytosol_14] => Acetone-e0 [extracellular space]

8669. Acetone diffusion
   Acetone-e0 [extracellular space] => Acetone-c0 [cytosol_14]

8670. rxn90022_c3_r
   Acetone-e0 [extracellular space] => MNXM398 [cytosol_3]
   Genes: HLX45_13705

8671. rxn90022_c3
   MNXM398 [cytosol_3] => Acetone-e0 [extracellular space]
   Genes: HLX45_13705

8672. rxn90022_c7_r
   Acetone-e0 [extracellular space] => MNXM398 [cytosol_7]

8673. rxn90022_c7
   MNXM398 [cytosol_7] => Acetone-e0 [extracellular space]

8674. rxn90022_c4_r
   Acetone-e0 [extracellular space] => MNXM398 [cytosol_4]

8675. rxn90022_c4
   MNXM398 [cytosol_4] => Acetone-e0 [extracellular space]

8676. rxn90022_c6_r
   Acetone-e0 [extracellular space] => MNXM398 [cytosol_6]

8677. rxn90022_c6
   MNXM398 [cytosol_6] => Acetone-e0 [extracellular space]

8678. rxn90022_c2_r
   Acetone-e0 [extracellular space] => MNXM398 [cytosol_2]

8679. rxn90022_c2
   MNXM398 [cytosol_2] => Acetone-e0 [extracellular space]

8680. rxn90022_c5_r
   Acetone-e0 [extracellular space] => MNXM398 [cytosol_5]
   Genes: HLX47_RS09130 and HLX47_RS04535

8681. rxn90022_c5
   MNXM398 [cytosol_5] => Acetone-e0 [extracellular space]
   Genes: HLX47_RS09130 and HLX47_RS04535

8682. rxn90022_c1_r
   Acetone-e0 [extracellular space] => MNXM398 [cytosol_1]

8683. rxn90022_c1
   MNXM398 [cytosol_1] => Acetone-e0 [extracellular space]

8684. rxn90022_c12_r
   Acetone-e0 [extracellular space] => MNXM398 [cytosol_12]
   Genes: HLV40_RS13660

8685. rxn90022_c12
   MNXM398 [cytosol_12] => Acetone-e0 [extracellular space]
   Genes: HLV40_RS13660

8686. rxn90022_c10_r
   Acetone-e0 [extracellular space] => MNXM398 [cytosol_10]

8687. rxn90022_c10
   MNXM398 [cytosol_10] => Acetone-e0 [extracellular space]

8688. rxn90022_c13_r
   Acetone-e0 [extracellular space] => MNXM398 [cytosol_13]

8689. rxn90022_c13
   MNXM398 [cytosol_13] => Acetone-e0 [extracellular space]

8690. rxn90022_c8_r
   Acetone-e0 [extracellular space] => MNXM398 [cytosol_8]

8691. rxn90022_c8
   MNXM398 [cytosol_8] => Acetone-e0 [extracellular space]

8692. rxn90022_c9_r
   Acetone-e0 [extracellular space] => MNXM398 [cytosol_9]

8693. rxn90022_c9
   MNXM398 [cytosol_9] => Acetone-e0 [extracellular space]

8694. rxn90022_c11_r
   Acetone-e0 [extracellular space] => MNXM398 [cytosol_11]

8695. rxn90022_c11
   MNXM398 [cytosol_11] => Acetone-e0 [extracellular space]

8696. rxn90023_c14
   1,3-Propanediol-c0 [cytosol_14] => 1,3-Propanediol-e0 [extracellular space]

8697. rxn90023_c14_r
   1,3-Propanediol-e0 [extracellular space] => 1,3-Propanediol-c0 [cytosol_14]

8698. rxn90023_c3_r
   1,3-Propanediol-e0 [extracellular space] => MNXM2861 [cytosol_3]
   Genes: HLX45_11295

8699. rxn90023_c3
   MNXM2861 [cytosol_3] => 1,3-Propanediol-e0 [extracellular space]
   Genes: HLX45_01555 and HLX45_01560

8700. rxn90023_c7_r
   1,3-Propanediol-e0 [extracellular space] => MNXM2861 [cytosol_7]

8701. rxn90023_c7
   MNXM2861 [cytosol_7] => 1,3-Propanediol-e0 [extracellular space]

8702. rxn90023_c4_r
   1,3-Propanediol-e0 [extracellular space] => MNXM2861 [cytosol_4]

8703. rxn90023_c4
   MNXM2861 [cytosol_4] => 1,3-Propanediol-e0 [extracellular space]

8704. rxn90023_c6_r
   1,3-Propanediol-e0 [extracellular space] => MNXM2861 [cytosol_6]

8705. rxn90023_c6
   MNXM2861 [cytosol_6] => 1,3-Propanediol-e0 [extracellular space]

8706. rxn90023_c2_r
   1,3-Propanediol-e0 [extracellular space] => MNXM2861 [cytosol_2]

8707. rxn90023_c2
   MNXM2861 [cytosol_2] => 1,3-Propanediol-e0 [extracellular space]

8708. rxn90023_c5_r
   1,3-Propanediol-e0 [extracellular space] => MNXM2861 [cytosol_5]
   Genes: HLX47_RS08105

8709. rxn90023_c5
   MNXM2861 [cytosol_5] => 1,3-Propanediol-e0 [extracellular space]
   Genes: HLX47_RS10095 and HLX47_RS10090

8710. rxn90023_c1_r
   1,3-Propanediol-e0 [extracellular space] => MNXM2861 [cytosol_1]
   Genes: HLX51_08685

8711. rxn90023_c1
   MNXM2861 [cytosol_1] => 1,3-Propanediol-e0 [extracellular space]
   Genes: HLX51_08685

8712. MNXR94692_e12
   1,3-Propanediol-e0 [extracellular space] => MNXM2861 [cytosol_12]

8713. MNXR94692_e12_r
   MNXM2861 [cytosol_12] => 1,3-Propanediol-e0 [extracellular space]
   Genes: HLV32_RS05715

8714. rxn90023_c10_r
   1,3-Propanediol-e0 [extracellular space] => MNXM2861 [cytosol_10]

8715. rxn90023_c10
   MNXM2861 [cytosol_10] => 1,3-Propanediol-e0 [extracellular space]

8716. rxn90023_c13_r
   1,3-Propanediol-e0 [extracellular space] => MNXM2861 [cytosol_13]

8717. rxn90023_c13
   MNXM2861 [cytosol_13] => 1,3-Propanediol-e0 [extracellular space]

8718. rxn90023_c8_r
   1,3-Propanediol-e0 [extracellular space] => MNXM2861 [cytosol_8]

8719. rxn90023_c8
   MNXM2861 [cytosol_8] => 1,3-Propanediol-e0 [extracellular space]

8720. rxn90023_c9_r
   1,3-Propanediol-e0 [extracellular space] => MNXM2861 [cytosol_9]

8721. rxn90023_c9
   MNXM2861 [cytosol_9] => 1,3-Propanediol-e0 [extracellular space]

8722. rxn90023_c11_r
   1,3-Propanediol-e0 [extracellular space] => MNXM2861 [cytosol_11]

8723. rxn90023_c11
   MNXM2861 [cytosol_11] => 1,3-Propanediol-e0 [extracellular space]

8724. transport of (r)-3-hydroxybutanoate [extraorganism-cytosol](passive)_c
   (R)-3-Hydroxybutanoate [extracellular space] => (R)-3-Hydroxybutanoate [cytosol_14]
   Genes: HLX43_04055

8725. transport of (r)-3-hydroxybutanoate [extraorganism-cytosol](passive)_c
   (R)-3-Hydroxybutanoate [cytosol_14] => (R)-3-Hydroxybutanoate [extracellular space]
   Genes: HLX43_04055

8726. MNXR96249_e4
   H+ [extracellular space] + (R)-3-Hydroxybutanoate [extracellular space] => MNXM1 [cytosol_4] + MNXM1104965 [cytosol_4]
   Genes: HLX46_RS11495

8727. MNXR131363_e4_r
   MNXM1104965 [cytosol_4] => (R)-3-Hydroxybutanoate [extracellular space]

8728. MNXR131363_e4
   (R)-3-Hydroxybutanoate [extracellular space] => MNXM1104965 [cytosol_4]

8729. MNXR96249_e1
   H+ [extracellular space] + (R)-3-Hydroxybutanoate [extracellular space] => MNXM1 [cytosol_1] + MNXM1104965 [cytosol_1]

8730. MNXR131363_e1_r
   MNXM1104965 [cytosol_1] => (R)-3-Hydroxybutanoate [extracellular space]

8731. MNXR131363_e1
   (R)-3-Hydroxybutanoate [extracellular space] => MNXM1104965 [cytosol_1]

8732. MNXR96249_e10
   H+ [extracellular space] + (R)-3-Hydroxybutanoate [extracellular space] => MNXM1 [cytosol_10] + MNXM1104965 [cytosol_10]
   Genes: HLX51_03190

8733. MNXR131363_e10_r
   MNXM1104965 [cytosol_10] => (R)-3-Hydroxybutanoate [extracellular space]

8734. MNXR131363_e10
   (R)-3-Hydroxybutanoate [extracellular space] => MNXM1104965 [cytosol_10]

8735. MNXR96249_e9
   H+ [extracellular space] + (R)-3-Hydroxybutanoate [extracellular space] => MNXM1 [cytosol_9] + MNXM1104965 [cytosol_9]
   Genes: HLX52_10695

8736. MNXR131363_c9_r
   MNXM1104965 [cytosol_9] => (R)-3-Hydroxybutanoate [extracellular space]
   Genes: HLX52_10695

8737. MNXR131363_c9
   (R)-3-Hydroxybutanoate [extracellular space] => MNXM1104965 [cytosol_9]
   Genes: HLX52_10695

8738. export_MNXM1104965_9
   MNXM1104965 [cytosol_9] => (R)-3-Hydroxybutanoate [extracellular space]

8739. D-serine transport via proton symport_c
   H+ [extracellular space] + D-Serine [extracellular space] => H+ [cytosol_14] + D-Serine [cytosol_14]
   Genes: HLX43_00845 and HLX43_01070

8740. D-serine transport via proton symport_c
   H+ [cytosol_14] + D-Serine [cytosol_14] => H+ [extracellular space] + D-Serine [extracellular space]
   Genes: HLX43_00845 and HLX43_01070

8741. MNXR97798_e3
   H+ [extracellular space] + D-Serine [extracellular space] => MNXM1 [cytosol_3] + MNXM694 [cytosol_3]

8742. MNXR97798_e4
   H+ [extracellular space] + D-Serine [extracellular space] => MNXM1 [cytosol_4] + MNXM694 [cytosol_4]
   Genes: HLX46_RS10075

8743. MNXR97798_e2
   H+ [extracellular space] + D-Serine [extracellular space] => MNXM1 [cytosol_2] + MNXM694 [cytosol_2]
   Genes: HLX44_RS06875 or HLX44_RS17515 or HLX44_RS21385

8744. MNXR97798_e5
   H+ [extracellular space] + D-Serine [extracellular space] => MNXM1 [cytosol_5] + MNXM694 [cytosol_5]
   Genes: HLX47_RS03225

8745. MNXR97798_e1
   H+ [extracellular space] + D-Serine [extracellular space] => MNXM1 [cytosol_1] + MNXM694 [cytosol_1]
   Genes: HLX43_07815

8746. MNXR97798_e10
   H+ [extracellular space] + D-Serine [extracellular space] => MNXM1 [cytosol_10] + MNXM694 [cytosol_10]
   Genes: HLX51_09185

8747. MNXR97798_e13
   H+ [extracellular space] + D-Serine [extracellular space] => MNXM1 [cytosol_13] + MNXM694 [cytosol_13]
   Genes: HLV40_RS15775

8748. L-cystine transport via ABC system_c
   ATP [cytosol_14] + H2O [cytosol_14] + L-Cystine [extracellular space] => H+ [cytosol_14] + ADP [cytosol_14] + Phosphate [cytosol_14] + L-Cystine-c0 [cytosol_14]
   Genes: HLX43_13490 or HLX43_13495

8749. L-cystine transport via ABC system_c
   H+ [cytosol_14] + ADP [cytosol_14] + Phosphate [cytosol_14] + L-Cystine-c0 [cytosol_14] => ATP [cytosol_14] + H2O [cytosol_14] + L-Cystine [extracellular space]
   Genes: HLX43_13490 or HLX43_13495

8750. MNXR97003_c2
   L-Cystine [extracellular space] + H2O [cytosol_2] + MNXM3 [cytosol_2] => MNXM1 [cytosol_2] + MNXM40333 [cytosol_2] + MNXM9 [cytosol_2] + MNXM927 [cytosol_2]
   Genes: HLX44_RS04810 or HLX44_RS04805 or HLX44_RS04800

8751. Nicotinate transport (Plasma membrane)_c
   Niacin [extracellular space] => Nicotinate [cytosol_14]

8752. Nicotinate transport (Plasma membrane)_c
   Nicotinate [cytosol_14] => Niacin [extracellular space]

8753. MNXR101808_c3
   Niacin [extracellular space] => MNXM274 [cytosol_3]

8754. MNXR101808_c3_r
   MNXM274 [cytosol_3] => Niacin [extracellular space]

8755. MNXR101808_e7
   Niacin [extracellular space] => MNXM274 [cytosol_7]
   Genes: HLX49_RS14245

8756. MNXR101808_e7_r
   MNXM274 [cytosol_7] => Niacin [extracellular space]
   Genes: HLX49_RS14245

8757. MNXR101808_c4
   Niacin [extracellular space] => MNXM274 [cytosol_4]

8758. MNXR101808_c4_r
   MNXM274 [cytosol_4] => Niacin [extracellular space]

8759. MNXR101808_e6
   Niacin [extracellular space] => MNXM274 [cytosol_6]

8760. MNXR101808_c2
   Niacin [extracellular space] => MNXM274 [cytosol_2]

8761. MNXR101808_c2_r
   MNXM274 [cytosol_2] => Niacin [extracellular space]

8762. MNXR101808_e5
   Niacin [extracellular space] => MNXM274 [cytosol_5]
   Genes: none (spontaneous)

8763. MNXR101808_e5_r
   MNXM274 [cytosol_5] => Niacin [extracellular space]
   Genes: HLX47_RS06710

8764. MNXR101808_e1
   Niacin [extracellular space] => MNXM274 [cytosol_1]
   Genes: HLX43_01910 or HLX43_14600

8765. MNXR101808_e1_r
   MNXM274 [cytosol_1] => Niacin [extracellular space]
   Genes: HLX43_05900

8766. MNXR101808_e12
   Niacin [extracellular space] => MNXM274 [cytosol_12]
   Genes: HLV32_RS10915

8767. MNXR101808_e12_r
   MNXM274 [cytosol_12] => Niacin [extracellular space]
   Genes: HLV32_RS05540

8768. MNXR101808_c10
   Niacin [extracellular space] => MNXM274 [cytosol_10]

8769. MNXR101808_c10_r
   MNXM274 [cytosol_10] => Niacin [extracellular space]

8770. MNXR101808_e13
   Niacin [extracellular space] => MNXM274 [cytosol_13]

8771. MNXR101808_c8
   Niacin [extracellular space] => MNXM274 [cytosol_8]

8772. MNXR101808_c8_r
   MNXM274 [cytosol_8] => Niacin [extracellular space]

8773. MNXR101808_e9
   Niacin [extracellular space] => MNXM274 [cytosol_9]

8774. export_MNXM274_9
   MNXM274 [cytosol_9] => Niacin [extracellular space]

8775. MNXR101808_e11
   Niacin [extracellular space] => MNXM274 [cytosol_11]
   Genes: HRD57_09230

8776. MNXR101808_e11_r
   MNXM274 [cytosol_11] => Niacin [extracellular space]
   Genes: HRD57_09230

8777. Pyridoxal transport_c
   Pyridoxal [extracellular space] => Pyridoxal [cytosol_14]

8778. Pyridoxal transport_c
   Pyridoxal [cytosol_14] => Pyridoxal [extracellular space]

8779. MNXR103370_c3
   Pyridoxal [extracellular space] => MNXM311 [cytosol_3]

8780. MNXR103370_c3_r
   MNXM311 [cytosol_3] => Pyridoxal [extracellular space]

8781. MNXR103370_c7
   Pyridoxal [extracellular space] => MNXM311 [cytosol_7]

8782. MNXR103370_c7_r
   MNXM311 [cytosol_7] => Pyridoxal [extracellular space]

8783. MNXR103370_c4
   Pyridoxal [extracellular space] => MNXM311 [cytosol_4]

8784. MNXR103370_c4_r
   MNXM311 [cytosol_4] => Pyridoxal [extracellular space]

8785. MNXR103370_c6
   Pyridoxal [extracellular space] => MNXM311 [cytosol_6]

8786. MNXR103370_c6_r
   MNXM311 [cytosol_6] => Pyridoxal [extracellular space]

8787. MNXR103370_c2
   Pyridoxal [extracellular space] => MNXM311 [cytosol_2]

8788. MNXR103370_c2_r
   MNXM311 [cytosol_2] => Pyridoxal [extracellular space]

8789. MNXR103370_c5
   Pyridoxal [extracellular space] => MNXM311 [cytosol_5]
   Genes: HLX47_RS08225

8790. MNXR103370_c5_r
   MNXM311 [cytosol_5] => Pyridoxal [extracellular space]
   Genes: HLX47_RS08225

8791. MNXR103370_c1
   Pyridoxal [extracellular space] => MNXM311 [cytosol_1]

8792. MNXR103370_c1_r
   MNXM311 [cytosol_1] => Pyridoxal [extracellular space]

8793. MNXR103370_c12
   Pyridoxal [extracellular space] => MNXM311 [cytosol_12]

8794. MNXR103370_c12_r
   MNXM311 [cytosol_12] => Pyridoxal [extracellular space]

8795. MNXR103370_c10
   Pyridoxal [extracellular space] => MNXM311 [cytosol_10]

8796. MNXR103370_c10_r
   MNXM311 [cytosol_10] => Pyridoxal [extracellular space]

8797. MNXR103370_c13
   Pyridoxal [extracellular space] => MNXM311 [cytosol_13]

8798. MNXR103370_c13_r
   MNXM311 [cytosol_13] => Pyridoxal [extracellular space]

8799. MNXR103370_c8
   Pyridoxal [extracellular space] => MNXM311 [cytosol_8]

8800. MNXR103370_c8_r
   MNXM311 [cytosol_8] => Pyridoxal [extracellular space]

8801. MNXR103370_c9
   Pyridoxal [extracellular space] => MNXM311 [cytosol_9]

8802. MNXR103370_c9_r
   MNXM311 [cytosol_9] => Pyridoxal [extracellular space]

8803. MNXR103370_c11
   Pyridoxal [extracellular space] => MNXM311 [cytosol_11]

8804. MNXR103370_c11_r
   MNXM311 [cytosol_11] => Pyridoxal [extracellular space]

8805. MNXR152735_e3
   MNXM740330 [extracellular space] => MNXM740330 [cytosol_3]
   Genes: HLX45_04225

8806. MNXR152735_e3_r
   MNXM740330 [cytosol_3] => MNXM740330 [extracellular space]
   Genes: HLX45_01700 or HLX45_09640 or HLX45_11805

8807. MNXR152735_e7
   MNXM740330 [extracellular space] => MNXM740330 [cytosol_7]

8808. MNXR152735_e7_r
   MNXM740330 [cytosol_7] => MNXM740330 [extracellular space]

8809. MNXR152735_e5
   MNXM740330 [extracellular space] => MNXM740330 [cytosol_5]
   Genes: HLX47_RS06915

8810. MNXR152735_e5_r
   MNXM740330 [cytosol_5] => MNXM740330 [extracellular space]

8811. MNXR152735_e1
   MNXM740330 [extracellular space] => MNXM740330 [cytosol_1]

8812. MNXR152735_e1_r
   MNXM740330 [cytosol_1] => MNXM740330 [extracellular space]

8813. MNXR152735_e10
   MNXM740330 [extracellular space] => MNXM740330 [cytosol_10]

8814. MNXR152735_e10_r
   MNXM740330 [cytosol_10] => MNXM740330 [extracellular space]

8815. MNXR152735_e11
   MNXM740330 [extracellular space] => MNXM740330 [cytosol_11]

8816. MNXR152735_e11_r
   MNXM740330 [cytosol_11] => MNXM740330 [extracellular space]

8817. MNXR154195_e3
   MNXM730 [cytosol_3] => MNXM730 [extracellular space]
   Genes: HLX45_09020 and HLX45_09025

8818. MNXR154195_e3_r
   MNXM730 [extracellular space] => MNXM730 [cytosol_3]
   Genes: HLX45_01555 and HLX45_01560

8819. MNXR154195_e7_r
   MNXM730 [extracellular space] => MNXM730 [cytosol_7]

8820. MNXR154195_e7
   MNXM730 [cytosol_7] => MNXM730 [extracellular space]

8821. MNXR154195_e9_r
   MNXM730 [extracellular space] => MNXM730 [cytosol_9]

8822. MNXR154195_e9
   MNXM730 [cytosol_9] => MNXM730 [extracellular space]

8823. MNXR154195_e11_r
   MNXM730 [extracellular space] => MNXM730 [cytosol_11]

8824. MNXR154195_e11
   MNXM730 [cytosol_11] => MNXM730 [extracellular space]

8825. MNXR99873_e3
   H2O [cytosol_3] + MNXM3 [cytosol_3] + MNXM367 [extracellular space] => MNXM1 [cytosol_3] + MNXM9 [cytosol_3] + MNXM40333 [cytosol_3] + MNXM367 [cytosol_3]
   Genes: HLX45_14290 or (HLX45_10220 and HLX45_10230) or (HLX45_10230 and HLX45_14290)

8826. MNXR153695_e3
   Sn-Glycero-3-phosphoethanolamine [extracellular space] + H2O [cytosol_3] + MNXM3 [cytosol_3] => MNXM1 [cytosol_3] + MNXM9 [cytosol_3] + MNXM40333 [cytosol_3] + MNXM1106082 [cytosol_3]
   Genes: HLX45_14290 or (HLX45_10220 and HLX45_10230) or (HLX45_10230 and HLX45_14290)

8827. MNXR99885_e3
   Glycerophosphoglycerol [extracellular space] + H2O [cytosol_3] + MNXM3 [cytosol_3] => MNXM1 [cytosol_3] + MNXM9 [cytosol_3] + MNXM40333 [cytosol_3] + MNXM1106891 [cytosol_3]
   Genes: HLX45_14290 or (HLX45_10220 and HLX45_10230) or (HLX45_10230 and HLX45_14290)

8828. MNXR99887_e3
   H2O [cytosol_3] + MNXM3 [cytosol_3] + MNXM1517 [extracellular space] => MNXM1 [cytosol_3] + MNXM9 [cytosol_3] + MNXM40333 [cytosol_3] + MNXM1517 [cytosol_3]
   Genes: HLX45_13720

8829. MNXR153699_e3
   H2O [cytosol_3] + MNXM3 [cytosol_3] + MNXM741693 [extracellular space] => MNXM1 [cytosol_3] + MNXM9 [cytosol_3] + MNXM40333 [cytosol_3] + MNXM741693 [cytosol_3]
   Genes: HLX45_07655

8830. MNXR100061_e3
   MNXM734590 [extracellular space] => MNXM734590 [cytosol_3]
   Genes: HLX45_01715 and HLX45_02890 and HLX45_02895

8831. MNXR100061_e3_r
   MNXM734590 [cytosol_3] => MNXM734590 [extracellular space]

8832. MNXR100061_e5
   MNXM734590 [extracellular space] => MNXM734590 [cytosol_5]
   Genes: HLX47_RS00090 and HLX47_RS02880

8833. MNXR100061_e5_r
   MNXM734590 [cytosol_5] => MNXM734590 [extracellular space]
   Genes: HLX47_RS06925

8834. MNXR157523_e8
   MNXM734590 [extracellular space] + H2O [cytosol_8] + MNXM3 [cytosol_8] => MNXM1 [cytosol_8] + MNXM9 [cytosol_8] + MNXM40333 [cytosol_8] + MNXM734590 [cytosol_8]
   Genes: HLX50_18955

8835. export_MNXM734590_5
   MNXM734590 [cytosol_5] => MNXM734590 [extracellular space]

8836. export_MNXM734590_3
   MNXM734590 [cytosol_3] => MNXM734590 [extracellular space]

8837. MNXR145043_e3
   MNXM1107695 [extracellular space] => MNXM1107695 [cytosol_3]

8838. MNXR145043_e3_r
   MNXM1107695 [cytosol_3] => MNXM1107695 [extracellular space]

8839. MNXR145042_e2
   H+ [extracellular space] + MNXM1107695 [extracellular space] => MNXM1 [cytosol_2] + MNXM1107695 [cytosol_2]
   Genes: HLX44_RS22860

8840. MNXR145043_e10
   MNXM1107695 [extracellular space] => MNXM1107695 [cytosol_10]

8841. MNXR145043_e10_r
   MNXM1107695 [cytosol_10] => MNXM1107695 [extracellular space]

8842. MNXR100279_e3
   H2O [cytosol_3] + MNXM3 [cytosol_3] + MNXM146530 [extracellular space] => MNXM1 [cytosol_3] + MNXM9 [cytosol_3] + MNXM40333 [cytosol_3] + MNXM146530 [cytosol_3]
   Genes: HLX45_03595

8843. MNXR100280_e3
   H2O [cytosol_3] + MNXM3 [cytosol_3] + MNXM146529 [extracellular space] => MNXM1 [cytosol_3] + MNXM9 [cytosol_3] + MNXM40333 [cytosol_3] + MNXM146529 [cytosol_3]
   Genes: HLX45_01860

8844. MNXR157862_e3
   H2O [cytosol_3] + MNXM3 [cytosol_3] + MNXM1093058 [extracellular space] => MNXM9 [cytosol_3] + MNXM40333 [cytosol_3] + MNXM1093058 [cytosol_3]
   Genes: HLX45_01310

8845. MNXR157865_e3
   H2O [cytosol_3] + MNXM3 [cytosol_3] + MNXM1093059 [extracellular space] => MNXM1 [cytosol_3] + MNXM9 [cytosol_3] + MNXM40333 [cytosol_3] + MNXM1093059 [cytosol_3]
   Genes: HLX45_11300

Subsystem: Transport